One subsystem of 2702.103 (emmamglass/Gardnerella_Pangenome), a genome-scale metabolic model of Gardnerella vaginalis: 20 reactions and 2 genes.
The model file names no subsystems; reactions are grouped by the subsystem or pathway that their identifiers have in BiGG, VMH, KEGG or MetaCyc, so a group may be only a fragment of its pathway.
Identifiers like gvg:HMPREF0421_20841 are KEGG genes, often of other species, which seem to stand in for this genome's matching genes.

1. Trichloroethanol:NAD+ oxidoreductase, EC 1.1.1.1
   Chloral hydrate + NADH + H+ ⇌ Trichloroethanol + H2O + NAD  (cytosol)
   Genes: gvg:HMPREF0421_20841

2. glutathione-S-transferase, EC 2.5.1.18
   GSH + 2,3-Epoxyaflatoxin B1 ⇌ Aflatoxin B1exo-8,9-epoxide-GSH  (cytosol)
   Genes: abs:AZOBR_p1130155

3. 1,1-Dichloroethylene-Epoxide:Glutathione S-(Chloroepoxyethyl)Transferase [2-(S-Glutathionyl)Acetyl-Chloride-Forming], EC 2.5.1.18
   2,2-Dichlorooxirane + GSH ⇌ 2-(S-Glutathionyl)acetyl chloride + Cl- + H+  (cytosol)
   Genes: abs:AZOBR_p1130155

4. Trichloroethene:Glutathione S-(1,2-Dichlorovinyl)Transferase, EC 2.5.1.18
   TCE + GSH ⇌ DCVG + H+ + Cl-  (cytosol)
   Genes: abs:AZOBR_p1130155

5. 2-(S-Glutathionyl)Acetyl-Chloride:Glutathione 2-(S-Glutathionyl)Acetyltransferase, EC 2.5.1.18
   GSH + 2-(S-Glutathionyl)acetyl chloride ⇌ 2-(S-Glutathionyl)acetyl glutathione + H+ + Cl-  (cytosol)
   Genes: abs:AZOBR_p1130155

6. Chloroacetyl-Chloride:Glutathione S-Chloroacetyltransferase, EC 2.5.1.18
   Chloroacetyl chloride + GSH ⇌ S-(2-Chloroacetyl)glutathione + H+ + Cl-  (cytosol)
   Genes: abs:AZOBR_p1130155

7. 1-Nitro-5-Hydroxy-6-Glutathionyl-5,6-Dihydronaphthalene Glutathione-Lyase (Epoxide-Forming), EC 2.5.1.18
   1-Nitronaphthalene-5,6-oxide + GSH ⇌ 1-Nitro-5-hydroxy-6-glutathionyl-5,6-dihydronaphthalene  (cytosol)
   Genes: abs:AZOBR_p1130155

8. 1-Nitro-7-Hydroxy-8-Glutathionyl-7,8-Dihydronaphthalene Glutathione-Lyase (Epoxide-Forming), EC 2.5.1.18
   1-Nitronaphthalene-7,8-oxide + GSH ⇌ 1-Nitro-7-hydroxy-8-glutathionyl-7,8-dihydronaphthalene  (cytosol)
   Genes: abs:AZOBR_p1130155

9. 2,3-Dihydro-2-S-Glutathionyl-3-Hydroxy Bromobenzene Glutathione-Lyase (Epoxide-Forming), EC 2.5.1.18
   Bromobenzene-2,3-oxide + GSH ⇌ 2,3-Dihydro-2-S-glutathionyl-3-hydroxy bromobenzene  (cytosol)
   Genes: abs:AZOBR_p1130155

10. 7,8-dihydro-7-hydroxy-8-S-glutathionyl-benzo[a]pyrene hydrolase, EC 2.5.1.18
   Benzo[a]pyrene-cis-7,8-dihydrodiol + GSH ⇌ 7,8-Dihydro-7-hydroxy-8-S-glutathionyl-benzo[a]pyrene + H2O  (cytosol)
   Genes: abs:AZOBR_p1130155

11. (1S)-Hydroxy-(2S)-Glutathionyl-1,2-Dihydronaphthalene Glutathione-Lyase (Epoxide-Forming), EC 2.5.1.18
   (1S,2R)-Naphthalene epoxide + GSH ⇌ (1S)-Hydroxy-(2S)-glutathionyl-1,2-dihydronaphthalene  (cytosol)
   Genes: abs:AZOBR_p1130155

12. S-(2,2-Dichloro-1-Hydroxy)Ethyl-Glutathione 2,2-Dichloroacetaldehyde-Lyase (Glutathione-Forming), EC 2.5.1.18
   2,2-Dichloroacetaldehyde + GSH ⇌ S-(2,2-Dichloro-1-hydroxy)ethyl glutathione  (cytosol)
   Genes: abs:AZOBR_p1130155

13. 4,5-Dihydro-4-Hydroxy-5-S-Glutathionyl-Benzo[A]Pyrene Glutathione-Lyase (Epoxide-Forming), EC 2.5.1.18
   Benzo[a]pyrene-4,5-oxide + GSH ⇌ 4,5-Dihydro-4-hydroxy-5-S-glutathionyl-benzo[a]pyrene  (cytosol)
   Genes: abs:AZOBR_p1130155

14. 2-Bromoacetaldehyde:Glutathione S-(Formylmethyl)Transferase, EC 2.5.1.18
   2-Bromoacetaldehyde + GSH ⇌ HBr + S-(Formylmethyl)glutathione + H+  (cytosol)
   Genes: abs:AZOBR_p1130155

15. 1,2-Dibromoethane:Glutathione Ethylenetransferase, EC 2.5.1.18
   1,2-Dibromoethane + GSH ⇌ Glutathione episulfonium ion + H+ + 2 HBr  (cytosol)
   Genes: abs:AZOBR_p1130155

16. (1R)-Glutathionyl-(2R)-Hydroxy-1,2-Dihydronaphthalene Glutathione-Lyase (Epoxide-Forming), EC 2.5.1.18
   GSH + (1S,2R)-Naphthalene epoxide ⇌ (1R)-Glutathionyl-(2R)-hydroxy-1,2-dihydronaphthalene  (cytosol)
   Genes: abs:AZOBR_p1130155

17. 3,4-Dihydro-3-Hydroxy-4-S-Glutathionyl Bromobenzene Glutathione-Lyase (Epoxide-Forming), EC 2.5.1.18
   Bromobenzene-3,4-oxide + GSH ⇌ 3,4-Dihydro-3-hydroxy-4-S-glutathionyl bromobenzene  (cytosol)
   Genes: abs:AZOBR_p1130155

18. 1-Nitro-5-Glutathionyl-6-Hydroxy-5,6-Dihydronaphthalene Glutathione-Lyase (Epoxide-Forming), EC 2.5.1.18
   GSH + 1-Nitronaphthalene-5,6-oxide ⇌ 1-Nitro-5-glutathionyl-6-hydroxy-5,6-dihydronaphthalene  (cytosol)
   Genes: abs:AZOBR_p1130155

19. (1R)-Hydroxy-(2R)-Glutathionyl-1,2-Dihydronaphthalene Glutathione-Lyase (Epoxide-Forming), EC 2.5.1.18
   (1R,2S)-Naphthalene epoxide + GSH ⇌ (1R)-Hydroxy-(2R)-glutathionyl-1,2-dihydronaphthalene  (cytosol)
   Genes: abs:AZOBR_p1130155

20. 1-Nitro-7-Glutathionyl-8-Hydroxy-7,8-Dihydronaphthalene Glutathione-Lyase (Epoxide-Forming), EC 2.5.1.18
   GSH + 1-Nitronaphthalene-7,8-oxide ⇌ 1-Nitro-7-glutathionyl-8-hydroxy-7,8-dihydronaphthalene  (cytosol)
   Genes: abs:AZOBR_p1130155

Subsystem: Metabolism of xenobiotics by cytochrome P450